Transport in Microbacterium humi DSM 21799
Subsystem of EMBL GEMs Microbacterium humi DSM 21799, a genome-scale metabolic model of Microbacterium humi DSM 21799. It holds 77 reactions and 80 genes.
The model file names no subsystems; reactions are grouped by the subsystem or pathway that their identifiers have in BiGG, VMH, KEGG or MetaCyc, so a group may be only a fragment of its pathway.

reaction | equation | compartment | EC | gene rule | PMID
2 Phosphoglycolate transport inout via proton symport | H+ [extracellular space] + 2-Phosphoglycolate [extracellular space] <-> 2-Phosphoglycolate [cytosol] + H+ [cytosol] | several | - | - | -
4-hydroxy-L-threonine transport | 4-Hydroxy-L-threonine [extracellular space] <-> 4-Hydroxy-L-threonine [periplasm] | several | - | - | -
L arabinitol transport via passive diffusion | L Arabinitol [extracellular space] <-> L Arabinitol [cytosol] | several | - | - | -
ACYSBMNt | Acetyl-cystine-bimane [cytosol] <-> Acetyl-cystine-bimane [extracellular space] | several | - | - | -
Agmatine/putrescine antiporter (periplasm) | Putrescine [cytosol] + Agmatine [periplasm] <-> Agmatine [cytosol] + Putrescine [periplasm] | several | - | - | -
L-arabinose transport via proton symport | L-Arabinose [extracellular space] + H+ [extracellular space] <-> L-Arabinose [cytosol] + H+ [cytosol] | several | - | WP_091187093.1 | -
BMNt | Bimane [cytosol] <-> Bimane [extracellular space] | several | - | - | -
Butanesulfonate transport via ABC system | ATP [cytosol] + H2O [cytosol] + Butanesulfonate [extracellular space] -> ADP [cytosol] + H+ [cytosol] + Phosphate [cytosol] + Butanesulfonate [cytosol] | several | - | WP_091182798.1 and WP_091182800.1 and WP_091186651.1 | -
Cadmium transport out via ABC system | ATP [cytosol] + Cadmium [cytosol] + H2O [cytosol] -> ADP [cytosol] + H+ [cytosol] + Phosphate [cytosol] + Cadmium [extracellular space] | several | 3.6.3.46 | WP_091180217.1 or WP_091182442.1 | -
Cadminum transport out via antiport | Cadmium [cytosol] + H+ [extracellular space] + Potassium [extracellular space] -> H+ [cytosol] + Potassium [cytosol] + Cadmium [extracellular space] | several | - | WP_091180725.1 | -
Choline transport via ABC system | ATP [cytosol] + H2O [cytosol] + Choline [extracellular space] -> ADP [cytosol] + Choline [cytosol] + H+ [cytosol] + Phosphate [cytosol] | several | - | WP_091182851.1 and WP_091182857.1 and WP_091182862.1 and WP_091182866.1 | -
Choline sulfate transport in via ABC system | ATP [cytosol] + H2O [cytosol] + Choline sulfate [extracellular space] -> ADP [cytosol] + H+ [cytosol] + Phosphate [cytosol] + Choline sulfate [cytosol] | several | - | - | -
Citrate transport in via Ni complex | Citrate [extracellular space] + H+ [extracellular space] + Nickel [extracellular space] -> Citrate [cytosol] + H+ [cytosol] + Nickel [cytosol] | several | - | - | -
COAt | CoA [extracellular space] <-> CoA [cytosol] | several | - | - | -
L-carnitine transport via ABC system | ATP [cytosol] + H2O [cytosol] + L-Carnitine [extracellular space] -> ADP [cytosol] + L-Carnitine [cytosol] + H+ [cytosol] + Phosphate [cytosol] | several | - | WP_091182851.1 and WP_091182857.1 and WP_091182862.1 and WP_091182866.1 | -
Cytidine transport in via proton symport | Cytidine [extracellular space] + H+ [extracellular space] -> Cytidine [cytosol] + H+ [cytosol] | several | - | - | -
Diacetyl transport out via proton antiport | H+ [extracellular space] + Diacetyl [cytosol] -> H+ [cytosol] + Diacetyl [extracellular space] | several | - | - | -
D-alanine transport via proton symport | D-Alanine [extracellular space] + H+ [extracellular space] <-> D-Alanine [cytosol] + H+ [cytosol] | several | - | WP_091179310.1 | -
D-serine transport via proton symport | H+ [extracellular space] + D-Serine [extracellular space] <-> H+ [cytosol] + D-Serine [cytosol] | several | - | WP_091179310.1 | -
Ethanesulfonate transport via ABC system | ATP [cytosol] + H2O [cytosol] + Ethanesulfonate [extracellular space] -> ADP [cytosol] + H+ [cytosol] + Phosphate [cytosol] + Ethanesulfonate [cytosol] | several | - | WP_091182798.1 and WP_091182800.1 and WP_091186651.1 | -
Iron (II) transport via ABC system | ATP [cytosol] + H2O [cytosol] + Fe2+ [extracellular space] -> ADP [cytosol] + Fe2+ [cytosol] + H+ [cytosol] + Phosphate [cytosol] | several | - | WP_091185563.1 | -
Ferric iron uptake, plasma membrane | Fe3+ [extracellular space] -> Fe3+ [cytosol] | several | - | WP_091187521.1 and WP_091187524.1 and WP_091187526.1 | -
D-fructose transport in via proton symport (periplasm) | D-Fructose [periplasm] + H+ [periplasm] -> D-Fructose [cytosol] + H+ [cytosol] | several | - | WP_091182920.1 | -
Fumarate reversible transport via symport | Fumarate [extracellular space] + H+ [extracellular space] <-> Fumarate [cytosol] + H+ [cytosol] | several | - | WP_091179193.1 | -
D-galactonate transport via proton symport, reversible | D-Galactonate [extracellular space] + H+ [extracellular space] <-> D-Galactonate [cytosol] + H+ [cytosol] | several | - | WP_091186991.1 | -
D-galacturonate transport via proton symport, reversible | D-Galacturonate [extracellular space] + H+ [extracellular space] <-> D-Galacturonate [cytosol] + H+ [cytosol] | several | - | WP_091186991.1 | -
D-glucuronate transport via proton symport, reversible | D-Glucuronate [extracellular space] + H+ [extracellular space] <-> D-Glucuronate [cytosol] + H+ [cytosol] | several | - | WP_091186991.1 | -
L-glutamine transport via ABC system | ATP [cytosol] + H2O [cytosol] + L-Glutamine [extracellular space] -> ADP [cytosol] + L-Glutamine [cytosol] + H+ [cytosol] + Phosphate [cytosol] | several | 3.6.3.21 | (WP_091185206.1 and WP_091185209.1 and WP_091185213.1) or (WP_091186135.1 and WP_091186139.1 and WP_091187397.1) | -
L-glutamate transport via ABC system | ATP [cytosol] + H2O [cytosol] + L-Glutamate [extracellular space] -> ADP [cytosol] + L-Glutamate [cytosol] + H+ [cytosol] + Phosphate [cytosol] | several | 3.6.3.21 | WP_091186139.1 and WP_091187397.1 | -
Glucan transport via ATP transporter | ATP [cytosol] + H2O [cytosol] + Beta-1,3/1,4-glucan (Barley, n=6, Glc beta1->3,4 Glc) [extracellular space] -> ADP [cytosol] + H+ [cytosol] + Phosphate [cytosol] + Beta-1,3/1,4-glucan (Barley, n=6, Glc beta1->3,4 Glc) [cytosol] | several | - | - | -
Glucan transport via ATP transporter | ATP [cytosol] + H2O [cytosol] + Beta-1,3/1,4-glucan (Barley, n=4, Glc beta1->3,4 Glc) [extracellular space] -> ADP [cytosol] + H+ [cytosol] + Phosphate [cytosol] + Beta-1,3/1,4-glucan (Barley, n=4, Glc beta1->3,4 Glc) [cytosol] | several | - | - | -
Glycine betaine transport via ABC system | ATP [cytosol] + H2O [cytosol] + Glycine betaine [extracellular space] -> ADP [cytosol] + Glycine betaine [cytosol] + H+ [cytosol] + Phosphate [cytosol] | several | - | (WP_091182378.1 and WP_091182380.1 and WP_091187022.1) or (WP_091182851.1 and WP_091182857.1 and WP_091182862.1 and WP_091182866.1) | -
Glycine betaine transport via proton symport, reversible | Glycine betaine [extracellular space] + H+ [extracellular space] <-> Glycine betaine [cytosol] + H+ [cytosol] | several | - | WP_091186925.1 or WP_091187349.1 | -
Sn-Glycerol 3-phosphate transport via ABC system | ATP [cytosol] + H2O [cytosol] + Glycerol 3-phosphate [extracellular space] -> ADP [cytosol] + Glycerol 3-phosphate [cytosol] + H+ [cytosol] + Phosphate [cytosol] | several | 3.6.3.20 | (WP_091181790.1 and WP_091181793.1 and WP_091181796.1) or (WP_091181231.1 and WP_091181793.1 and WP_091184195.1 and WP_091187063.1) | -
Glycerol transport via uniport (facilitated diffusion) | Glycerol [extracellular space] -> Glycerol [cytosol] | several | - | WP_091179099.1 | -
Hexadecanoate transport via proton symport | H+ [periplasm] + Hexadecanoate (n-C16:0) [periplasm] -> H+ [cytosol] + Hexadecanoate (n-C16:0) [cytosol] | several | - | WP_091183822.1 | -
Hexanesulfonate transport via ABC system | ATP [cytosol] + H2O [cytosol] + Hexanesulfonate [extracellular space] -> ADP [cytosol] + H+ [cytosol] + Phosphate [cytosol] + Hexanesulfonate [cytosol] | several | - | WP_091182798.1 and WP_091182800.1 and WP_091186651.1 | -
Inositol transport in via proton symport | H+ [extracellular space] + Myo-Inositol [extracellular space] <-> H+ [cytosol] + Myo-Inositol [cytosol] | several | - | WP_091187749.1 | -
Isethionate transport via ABC system | ATP [cytosol] + H2O [cytosol] + Isethionate [extracellular space] -> ADP [cytosol] + H+ [cytosol] + Phosphate [cytosol] + Isethionate [cytosol] | several | - | WP_091182798.1 and WP_091182800.1 and WP_091186651.1 | -
Lactose transport via ABC system (import) | ATP [cytosol] + H2O [cytosol] + Lactose [extracellular space] -> ADP [cytosol] + H+ [cytosol] + Lactose [cytosol] + Phosphate [cytosol] | several | - | WP_091182335.1 and WP_091182337.1 and WP_091182339.1 | -
L LACt3 | L-Lactate [cytosol] + H+ [extracellular space] -> H+ [cytosol] + L-Lactate [extracellular space] | several | - | WP_091179175.1 | -
Laminoribiose transport via ABC-transporter | ATP [cytosol] + H2O [cytosol] + Laminaribiose [extracellular space] -> ADP [cytosol] + H+ [cytosol] + Phosphate [cytosol] + Laminaribiose [cytosol] | several | - | - | -
L malate reversible transport via proton symport | H+ [extracellular space] + L-Malate [extracellular space] <-> H+ [cytosol] + L-Malate [cytosol] | several | - | WP_091179193.1 | -
Maltose transport via ABC system | ATP [cytosol] + H2O [cytosol] + Maltose [extracellular space] -> ADP [cytosol] + H+ [cytosol] + Maltose [cytosol] + Phosphate [cytosol] | several | 3.6.3.19 | WP_091181438.1 and WP_091181477.1 and WP_091187209.1 | -
MALTHPabc | ATP [cytosol] + H2O [cytosol] + Maltoheptaose [extracellular space] -> ADP [cytosol] + H+ [cytosol] + Maltoheptaose [cytosol] + Phosphate [cytosol] | several | - | - | -
L-methionine transport via ABC system | ATP [cytosol] + H2O [cytosol] + L-Methionine [extracellular space] -> ADP [cytosol] + H+ [cytosol] + L-Methionine [cytosol] + Phosphate [cytosol] | several | - | WP_091178833.1 and WP_091178835.1 and WP_091187681.1 | -
Magnesium transport in/out via permease (no H+) | Magnesium [extracellular space] -> Magnesium [cytosol] | several | - | WP_091183360.1 or WP_091187564.1 | -
Mannitol transport via PEP:Pyr PTS | Phosphoenolpyruvate [cytosol] + D-Mannitol [extracellular space] -> D-Mannitol 1-phosphate [cytosol] + Pyruvate [cytosol] | several | - | (WP_091179335.1 and WP_091179336.1) or (WP_091179336.1 and WP_091179338.1 and WP_091179340.1) | -
Manganese transport in via proton symport | H+ [extracellular space] + Mn2+ [extracellular space] -> H+ [cytosol] + Mn2+ [cytosol] | several | - | WP_091179771.1 or WP_091182845.1 | -
Methanesulfonate transport via ABC system | ATP [cytosol] + H2O [cytosol] + Methanesulfonate [extracellular space] -> ADP [cytosol] + H+ [cytosol] + Methanesulfonate [cytosol] + Phosphate [cytosol] | several | - | WP_091182798.1 and WP_091182800.1 and WP_091186651.1 | -
Sodium proton antiporter (H:NA is 2) | Sodium [cytosol] + 2 H+ [extracellular space] -> 2 H+ [cytosol] + Sodium [extracellular space] | several | - | WP_091178747.1 or WP_091178895.1 | -
Nitrite transport in via proton symport, reversible | H+ [extracellular space] + Nitrite [extracellular space] <-> H+ [cytosol] + Nitrite [cytosol] | several | - | - | -
O-antigen unit (O5) translocase | H+ [periplasm] + Undecaprenyl diphosphate galactose-rhamnose-mannose-abequose-acetyl [cytosol] -> H+ [cytosol] + Undecaprenyl diphosphate galactose-rhamnose-mannose-abequose-acetyl [periplasm] | several | - | - | -
O-antigen unit (O5) translocase | Undecaprenyl diphosphate galactose-rhamnose-mannose-abequose-acetyl [periplasm] -> Undecaprenyl diphosphate galactose-rhamnose-mannose-abequose-acetyl [extracellular space] | several | - | - | -
Phosphate transport via ABC system | ATP [cytosol] + H2O [cytosol] + Phosphate [extracellular space] -> ADP [cytosol] + H+ [cytosol] + 2 Phosphate [cytosol] | several | 3.6.3.27 | WP_091184119.1 | -
L-proline transport via ABC system | ATP [cytosol] + H2O [cytosol] + L-Proline [extracellular space] -> ADP [cytosol] + H+ [cytosol] + Phosphate [cytosol] + L-Proline [cytosol] | several | - | (WP_091182378.1 and WP_091182380.1 and WP_091187022.1) or (WP_091182851.1 and WP_091182857.1 and WP_091182862.1 and WP_091182866.1) | -
Raffinose transport in via proton symport | H+ [extracellular space] + Raffinose [extracellular space] -> H+ [cytosol] + Raffinose [cytosol] | several | - | - | -
SKMt2 | H+ [extracellular space] + Shikimate [extracellular space] <-> H+ [cytosol] + Shikimate [cytosol] | several | - | WP_091179113.1 | -
Sulfate transport in via proton symport | H+ [extracellular space] + Sulfate [extracellular space] -> H+ [cytosol] + Sulfate [cytosol] | several | - | WP_091182329.1 | -
Spermidine transport via ABC system | ATP [cytosol] + H2O [cytosol] + Spermidine [extracellular space] -> ADP [cytosol] + H+ [cytosol] + Phosphate [cytosol] + Spermidine [cytosol] | several | 3.6.3.31 | - | -
Sulfoacetate transport via ABC system | ATP [cytosol] + H2O [cytosol] + Sulfoacetate [extracellular space] -> ADP [cytosol] + H+ [cytosol] + Phosphate [cytosol] + Sulfoacetate [cytosol] | several | - | WP_091182798.1 and WP_091182800.1 and WP_091186651.1 | -
Taurine transport via ABC system | ATP [cytosol] + H2O [cytosol] + Taurine [extracellular space] -> ADP [cytosol] + H+ [cytosol] + Phosphate [cytosol] + Taurine [cytosol] | several | 3.6.3.36 | WP_091182798.1 and WP_091182800.1 and WP_091186651.1 | -
Thymine transport inout via proton symport | H+ [extracellular space] + Thymine [extracellular space] <-> H+ [cytosol] + Thymine [cytosol] | several | - | - | -
L threonine reversible transport via proton symport | H+ [extracellular space] + L-Threonine [extracellular space] <-> H+ [cytosol] + L-Threonine [cytosol] | several | - | WP_091186729.1 | -
Uracil transport in via proton symport | H+ [extracellular space] + Uracil [extracellular space] -> H+ [cytosol] + Uracil [cytosol] | several | - | WP_091184997.1 | -
Xylotriose ABC transport | ATP [cytosol] + H2O [cytosol] + Xylotriose [extracellular space] -> ADP [cytosol] + H+ [cytosol] + Phosphate [cytosol] + Xylotriose [cytosol] | several | - | - | -
D-xylose transport via ABC system | ATP [cytosol] + H2O [cytosol] + D-Xylose [extracellular space] -> ADP [cytosol] + H+ [cytosol] + Phosphate [cytosol] + D-Xylose [cytosol] | several | - | WP_091179470.1 and WP_091179472.1 and WP_091179474.1 | -
Oligo-xylan ABC transport | ATP [cytosol] + H2O [cytosol] + Xylan (4 backbone units, 1 glcur side chain) [extracellular space] -> ADP [cytosol] + H+ [cytosol] + Phosphate [cytosol] + Xylan (4 backbone units, 1 glcur side chain) [cytosol] | several | - | - | -
Xylobiose ABC transport | ATP [cytosol] + H2O [cytosol] + Xylobiose [extracellular space] -> ADP [cytosol] + H+ [cytosol] + Phosphate [cytosol] + Xylobiose [cytosol] | several | - | - | -
D-xylose transport in via proton symport | H+ [extracellular space] + D-Xylose [extracellular space] -> H+ [cytosol] + D-Xylose [cytosol] | several | - | WP_091187341.1 | -
Zinc transport out via antiport | Zinc [cytosol] + H+ [extracellular space] + Potassium [extracellular space] -> H+ [cytosol] + Potassium [cytosol] + Zinc [extracellular space] | several | - | WP_091180725.1 | -
Cobalt transport via ABC system | ATP [cytosol] + H2O [cytosol] + Co2+ [extracellular space] -> ADP [cytosol] + Co2+ [cytosol] + H+ [cytosol] + Phosphate [cytosol] | several | - | WP_091183067.1 and WP_091187938.1 | -
Cobalt (Co+2) transport via diffusion (extracellular to cytoplasm) | Co2+ [cytosol] <-> Co2+ [extracellular space] | several | - | WP_091183360.1 | -
Copper transport via ABC system | ATP [cytosol] + H2O [cytosol] + Cu2+ [extracellular space] -> ADP [cytosol] + Cu2+ [cytosol] + H+ [cytosol] + Phosphate [cytosol] | several | 3.6.3.4 | WP_091178853.1 | -
Copper export via ATPase | ATP [cytosol] + Cu2+ [cytosol] + H2O [cytosol] -> ADP [cytosol] + H+ [cytosol] + Phosphate [cytosol] + Cu2+ [extracellular space] | several | 3.6.3.4 | WP_091178853.1 or WP_091180220.1 or WP_091182131.1 or WP_091182141.1 | -
D-ribose transport via ABC system | ATP [cytosol] + H2O [cytosol] + D-Ribose [extracellular space] -> ADP [cytosol] + H+ [cytosol] + Phosphate [cytosol] + D-Ribose [cytosol] | several | 3.6.3.17 | (WP_091179856.1 and WP_091181622.1 and WP_091182571.1 and WP_091182592.1) or (WP_091182569.1 and WP_091182571.1 and WP_091182592.1 and WP_091185011.1) | -
D ribose transport out via ABC system | ATP [cytosol] + H2O [cytosol] + D-Ribose [cytosol] -> ADP [cytosol] + H+ [cytosol] + Phosphate [cytosol] + D-Ribose [extracellular space] | several | - | WP_091179856.1 and WP_091181622.1 and WP_091182571.1 and WP_091182592.1 | -

Genes: WP_091187093.1, WP_091182798.1, WP_091182800.1, WP_091186651.1, WP_091180217.1, WP_091182442.1, WP_091180725.1, WP_091182851.1, WP_091182857.1, WP_091182862.1, WP_091182866.1, WP_091183067.1, WP_091187938.1, WP_091183360.1, WP_091178853.1, WP_091180220.1, WP_091182131.1, WP_091182141.1, WP_091179310.1, WP_091185563.1, WP_091187521.1, WP_091187524.1, WP_091187526.1, WP_091182920.1, WP_091179193.1, WP_091186991.1, WP_091185206.1, WP_091185209.1, WP_091185213.1, WP_091186135.1, WP_091186139.1, WP_091187397.1, WP_091182378.1, WP_091182380.1, WP_091187022.1, WP_091186925.1, WP_091187349.1, WP_091181790.1, WP_091181793.1, WP_091181796.1, WP_091181231.1, WP_091184195.1, WP_091187063.1, WP_091179099.1, WP_091183822.1, WP_091187749.1, WP_091182335.1, WP_091182337.1, WP_091182339.1, WP_091179175.1, WP_091181438.1, WP_091181477.1, WP_091187209.1, WP_091178833.1, WP_091178835.1, WP_091187681.1, WP_091187564.1, WP_091179335.1, WP_091179336.1, WP_091179338.1, WP_091179340.1, WP_091179771.1, WP_091182845.1, WP_091178747.1, WP_091178895.1, WP_091184119.1, WP_091179856.1, WP_091181622.1, WP_091182571.1, WP_091182592.1, WP_091182569.1, WP_091185011.1, WP_091179113.1, WP_091182329.1, WP_091186729.1, WP_091184997.1, WP_091179470.1, WP_091179472.1, WP_091179474.1, WP_091187341.1